Cardiolipin Biosynthesis CL(a-13:0/i-21:0/i-14:0/a-25:0) (SMP0048303, PW049209)

Organism: Homo sapiens
Category: Disease

Reactions:
1. NADH + Dihydroxyacetone phosphate + Hydrogen Ion => NAD + Glycerol 3-phosphate; catalyst: Glycerol-3-phosphate dehydrogenase [NAD(+)], cytoplasmic (GPD1)
2. Anteisotridecanoyl-CoA + Glycerol 3-phosphate => Coenzyme A + LPA(a-13:0/0:0); catalyst: Glycerol-3-phosphate acyltransferase 1, mitochondrial (GPAM)
3. Isoheneicosanoyl-CoA + LPA(a-13:0/0:0) => Coenzyme A + PA(a-13:0/i-21:0); catalyst: 1-acyl-sn-glycerol-3-phosphate acyltransferase epsilon (AGPAT5)
4. Cytidine triphosphate + PA(a-13:0/i-21:0) => CDP-DG(a-13:0/i-21:0) + Pyrophosphate; catalyst: Phosphatidate cytidylyltransferase 2 (CDS2); EC 2.7.7.41
5. CDP-DG(a-13:0/i-21:0) + Glycerol 3-phosphate => Cytidine monophosphate + PGP(a-13:0/i-21:0); catalyst: CDP-diacylglycerol--glycerol-3-phosphate 3-phosphatidyltransferase, mitochondrial (PGS1); EC 2.7.8.5
6. PGP(a-13:0/i-21:0) + Water => PG(a-13:0/i-21:0) + Phosphate; catalyst: Phosphatidylglycerophosphatase and protein-tyrosine phosphatase 1 (PTPMT1)
7. PG(a-13:0/i-21:0) + CDP-DG(i-14:0/a-25:0) => Cytidine monophosphate + CL(a-13:0/i-21:0/i-14:0/a-25:0); catalyst: Cardiolipin synthase (CRLS1)

Linked pathways:
Glycolysis via Dihydroxyacetone phosphate

Proteins:
Phosphatidate cytidylyltransferase 2 (CDS2, O95674); Cardiolipin synthase (CRLS1, Q9UJA2); CDP-diacylglycerol--glycerol-3-phosphate 3-phosphatidyltransferase, mitochondrial (PGS1, Q32NB8); Glycerol-3-phosphate acyltransferase 1, mitochondrial (GPAM, Q9HCL2); Glycerol-3-phosphate dehydrogenase [NAD(+)], cytoplasmic (GPD1, P21695); Phosphatidylglycerophosphatase and protein-tyrosine phosphatase 1 (PTPMT1, Q8WUK0); 1-acyl-sn-glycerol-3-phosphate acyltransferase epsilon (AGPAT5, Q9NUQ2)

Metabolites:
Anteisotridecanoyl-CoA; CDP-DG(a-13:0/i-21:0); CDP-DG(i-14:0/a-25:0); CL(a-13:0/i-21:0/i-14:0/a-25:0); Coenzyme A; Cytidine monophosphate; Cytidine triphosphate; Dihydroxyacetone phosphate; Glycerol 3-phosphate; Hydrogen Ion; Isoheneicosanoyl-CoA; LPA(a-13:0/0:0); NAD; NADH; PA(a-13:0/i-21:0); PG(a-13:0/i-21:0); PGP(a-13:0/i-21:0); Phosphate; Pyrophosphate; Water

Summary:
Cardiolipin (CL) is an important component of the inner mitochondrial membrane where it constitutes about 20% of the total lipid composition. It is essential for the optimal function of numerous enzymes that are involved in mitochondrial energy metabolism. (Wikipedia) Cardiolipin biosynthesis occurs mainly in the mitochondria, but there also exists an alternative synthesis route for CDP-diacylglycerol that takes place in the endoplasmic reticulum. This second route may supplement this pathway. All membrane-localized enzymes are coloured dark green in the image. First, dihydroxyacetone phosphate (or glycerone phosphate) from glycolysis is used by the cytosolic enzyme glycerol-3-phosphate dehydrogenase [NAD(+)] to synthesize sn-glycerol 3-phosphate. Second, the mitochondrial outer membrane enzyme glycerol-3-phosphate acyltransferase esterifies an acyl-group to the sn-1 position of sn-glycerol 3-phosphate to form 1-acyl-sn-glycerol 3-phosphate (lysophosphatidic acid or LPA). Third, the enzyme 1-acyl-sn-glycerol-3-phosphate acyltransferase converts LPA into phosphatidic acid (PA or 1,2-diacyl-sn-glycerol 3-phosphate) by esterifying an acyl-group to the sn-2 position of the glycerol backbone. PA is then transferred to the inner mitochondrial membrane to continue cardiolipin synthesis. Fourth, magnesium-dependent phosphatidate cytidylyltransferase catalyzes the conversion of PA into CDP-diacylglycerol. Fifth, CDP-diacylglycerol--glycerol-3-phosphate 3-phosphatidyltransferase synthesizes phosphatidylglycerophosphate (PGP). Sixth, phosphatidylglycerophosphatase and protein-tyrosine phosphatase dephosphorylates PGP to form phosphatidylglycerol (PG). Last, cardiolipin synthase catalyzes the synthesis of cardiolipin by transferring a phosphatidyl group from a second CDP-diacylglycerol to PG. It requires a divalent metal cation cofactor. Newly synthesized cardiolipins undergo remodeling, a process carried out by the enzyme tafazzin. A mutated tafazzin gene disrupts this post-synthetic remodeling and causes Barth syndrome (BTHS), an X-linked human disease (PMID: 16973164). BTHS patients seem to lack acyl specificity and consequently, many potential cardiolipin species can exist (PMID: 16226238).

References:
PMID 16678169, PMID 21173190, PMID 22409430, PMID 18238778, PMID 16460752, PMID 24549054, PMID 7772607, PMID 14702039, PMID 17974005